Tyrosine, Tryptophan, and Phenylalanine Metabolism in Mycobacterium tuberculosis H37Rv
Subsystem of Published model iNJ661, a genome-scale metabolic model of Mycobacterium tuberculosis H37Rv. It holds 19 reactions and 17 genes.
The model file names no subsystems; reactions are grouped by the subsystem or pathway that their identifiers have in BiGG, VMH, KEGG or MetaCyc, so a group may be only a fragment of its pathway.

reaction | equation | compartment | EC | gene rule | PMID
DDPA: 3-deoxy-D-arabino-heptulosonate 7-phosphate synthetase | D-Erythrose 4-phosphate + H2O + Phosphoenolpyruvate → 2-Dehydro-3-deoxy-D-arabino-heptonate 7-phosphate + Phosphate | cytosol | 2.5.1.54 | aroG [Rv2178c] | -
DHQS: 3-dehydroquinate synthase | 2-Dehydro-3-deoxy-D-arabino-heptonate 7-phosphate → 3-Dehydroquinate + Phosphate | cytosol | 4.2.3.4 | aroB [Rv2538c] | -
INDPYRD: Indole-3-pyruvate decarboxylase | H+ + Indolepyruvate ⇌ CO2 + Indole-3-acetaldehyde | cytosol | 4.1.1.43, 4.1.1.74 | pdc [Rv0853c] | -
PHETA1: phenylalanine transaminase | 2-Oxoglutarate + L-Phenylalanine ⇌ L-Glutamate + Phenylpyruvate | cytosol | 2.6.1.1, 2.6.1.5, 2.6.1.57 | - | -
TYRTA: tyrosine transaminase | 2-Oxoglutarate + L-Tyrosine ⇌ 3-(4-Hydroxyphenyl)pyruvate + L-Glutamate | cytosol | 2.6.1.1, 2.6.1.5, 2.6.1.57 | - | -
SHK3Dr: shikimate dehydrogenase | 3-Dehydroshikimate + H+ + Nicotinamide adenine dinucleotide phosphate - reduced ⇌ Nicotinamide adenine dinucleotide phosphate + Shikimate | cytosol | 1.1.1.25, 1.1.1.282 | aroE [Rv2552c] | -
SHKK: shikimate kinase | ATP + Shikimate → ADP + H+ + Shikimate 5-phosphate | cytosol | 2.7.1.71 | aroK [Rv2539c] | -
PSCVT: 3-phosphoshikimate 1-carboxyvinyltransferase | Phosphoenolpyruvate + Shikimate 5-phosphate ⇌ 5-O-(1-Carboxyvinyl)-3-phosphoshikimate + Phosphate | cytosol | 2.5.1.19 | aroA [Rv3227] | -
CHORS: chorismate synthase | 5-O-(1-Carboxyvinyl)-3-phosphoshikimate → chorismate + Phosphate | cytosol | 4.2.3.5 | aroF [Rv2540c] | -
ANS: anthranilate synthase | chorismate + L-Glutamine → Anthranilate + L-Glutamate + H+ + Pyruvate | cytosol | 4.1.3.27 | trpE [Rv1609] or Rv2859c | -
ANPRT: anthranilate phosphoribosyltransferase | Anthranilate + 5-Phospho-alpha-D-ribose 1-diphosphate → Diphosphate + N-(5-Phospho-D-ribosyl)anthranilate | cytosol | 2.4.2.18 | trpD [Rv2192c] | -
PRAIi: phosphoribosylanthranilate isomerase (irreversible) | N-(5-Phospho-D-ribosyl)anthranilate → 1-(2-Carboxyphenylamino)-1-deoxy-D-ribulose 5-phosphate | cytosol | 5.3.1.24 | hisA [Rv1603] | -
IGPS: indole-3-glycerol-phosphate synthase | 1-(2-Carboxyphenylamino)-1-deoxy-D-ribulose 5-phosphate + H+ → C'-(3-Indolyl)-glycerol 3-phosphate + CO2 + H2O | cytosol | 4.1.1.48 | trpC [Rv1611] | -
TRPS1: tryptophan synthase (indoleglycerol phosphate) | C'-(3-Indolyl)-glycerol 3-phosphate + L-Serine → Glyceraldehyde 3-phosphate + H2O + L-Tryptophan | cytosol | 4.2.1.20 | trpA [Rv1613] and trpB [Rv1612] | -
TRPS3: tryptophan synthase (indoleglycerol phosphate) | C'-(3-Indolyl)-glycerol 3-phosphate → Glyceraldehyde 3-phosphate + Indole | cytosol | 4.1.2.8, 4.2.1.20 | trpA [Rv1613] and trpB [Rv1612] | -
TRPS2: tryptophan synthase (indole) | Indole + L-Serine → H2O + L-Tryptophan | cytosol | 4.2.1.122, 4.2.1.20 | trpA [Rv1613] and trpB [Rv1612] | -
CHORM: chorismate mutase | chorismate → Prephenate | cytosol | 5.4.99.5 | Rv1885c | -
PPND: prephenate dehydrogenase | Nicotinamide adenine dinucleotide + Prephenate → 3-(4-Hydroxyphenyl)pyruvate + CO2 + Nicotinamide adenine dinucleotide - reduced | cytosol | 1.3.1.12 | tyrA [Rv3754] | -
PPNDH: prephenate dehydratase | H+ + Prephenate → CO2 + H2O + Phenylpyruvate | cytosol | 4.2.1.51, 4.2.1.91 | pheA [Rv3838c] | -